Folate metabolism in Streptococcus mitis 11 5
Subsystem of AGORA2 Streptococcus mitis 11 5, a genome-scale metabolic model of Streptococcus mitis 11 5, version 2.01. It holds 26 reactions and 26 genes.

- chorismate + L-glutamine => 4-amino-4-deoxychorismate + L-glutamate in the cytosol. 4-amino-4-deoxychorismate synthase (EC 2.6.1.85), encoded by 1239792.3.1908_22.peg or 1239792.3.839_21.peg. MetaNetX MNXR30623.
- 4-amino-4-deoxychorismate => 4-Aminobenzoate + H+ + Pyruvate in the cytosol. 4-aminobenzoate synthase (EC 4.1.3.38), encoded by 1239792.3.1908_22.peg. MetaNetX MNXR467.
- 2-Amino-4-hydroxy-6-hydroxymethyl-7,8-dihydropteridine + 4-Aminobenzoate => Dihydropteroate + H2O in the cytosol. dihydropteroate synthase (EC 2.5.1.15), encoded by D064_RS14640 or WP_004255785.1. MetaNetX MNXR1587.
- ATP + Dihydropteroate + L-glutamate => ADP + 7,8-Dihydrofolate + H+ + phosphate in the cytosol. dihydrofolate synthase (EC 6.3.2.12), encoded by 1239792.3.410_11_19.peg or 1239792.3.732_11_19.peg or 1239792.3.733_11_19.peg. MetaNetX MNXR32670.
- 7,8-Dihydrofolate + NADP+ <=> Folate + NADPH in the cytosol. dihydrofolate reductase (EC 1.5.1.3), encoded by D064_RS18435 or WP_000162491.1. MetaNetX MNXR2269.
- 7,8-Dihydrofolate + H+ + NADPH <=> NADP+ + 5,6,7,8-Tetrahydrofolate in the cytosol. Dihydrofolate Reductase (EC 1.5.1.3), encoded by 1239792.3.1553_12.peg. Rhea 15012; KEGG R00939; MetaNetX MNXR97401.
- 5-formyltetrahydrofolate(2-) + L-glutamate <=> H+ + N-Formyl-L-glutamate + 5,6,7,8-Tetrahydrofolate in the cytosol. 5-Formyltetrahydrofolate:L-glutamate N-formiminotransferase, encoded by D064_RS13995 or WP_004255435.1.
- ATP + L-glutamate + 5,6,7,8-Tetrahydrofolate => ADP + H+ + phosphate + Tetrahydrofolyl-[Glu](2) in the cytosol. TetrahydrofolateL-glutamate gamma-ligase (ADP-forming) (EC 6.3.2.17), encoded by 1239792.3.410_11_19.peg or 1239792.3.732_11_19.peg or 1239792.3.733_11_19.peg. MetaNetX MNXR82872.
- ATP + Formate + 5,6,7,8-Tetrahydrofolate => 10-Formyltetrahydrofolate + ADP + phosphate in the cytosol. Formate-Tetrahydrofolate Ligase (EC 6.3.2.17), encoded by WP_004254192.1 or D064_RS11300. MetaNetX MNXR2319.
- 10-Formyltetrahydrofolate + ATP + 4 L-glutamate => 10-formyltetrahydrofolate-[Glu](5) + ADP + 3 H2O + H+ + phosphate in the cytosol. Folylpolyglutamate Synthetase (10Fthf) (EC 6.3.2.17), encoded by D064_RS13135 and D064_RS13135. MetaNetX MNXR81305.
- H2O + 5,10-Methenyltetrahydrofolate <=> 10-Formyltetrahydrofolate + H+ in the cytosol. Methenyltetrahydrofolate Cyclohydrolase (EC 3.5.4.9), encoded by (WP_004254192.1 or D064_RS11300) or (D064_RS16180 and D064_RS16180). Rhea 23703; KEGG R01655; MetaNetX MNXR101748.
- 5-Formiminotetrahydrofolate + L-glutamate <=> N-Formimidoyl-L-glutamate + H+ + 5,6,7,8-Tetrahydrofolate in the cytosol. Glutamate formiminotransferase (EC 2.1.2.5) @ Glutamate formyltransferase, encoded by D064_RS13995 or WP_004255435.1. MetaNetX MNXR32839.
- Glycine + NAD+ + 5,6,7,8-Tetrahydrofolate => CO2 + 5,10-Methylenetetrahydrofolate + NADH + Ammonium in the cytosol. Glycine Cleavage System (EC 2.1.2.10), encoded by D064_RS20265 or WP_004259145.1. MetaNetX MNXR83036.
- 5-Methyltetrahydrofolate + NADP+ <=> 2 H+ + 5,10-Methylenetetrahydrofolate + NADPH in the cytosol. methylenetetrahydrofolate reductase NADPH2 (EC 1.5.1.20), encoded by D064_RS14090. MetaNetX MNXR3645.
- 5,10-Methylenetetrahydrofolate + NADP+ <=> 5,10-Methenyltetrahydrofolate + NADPH in the cytosol. Methylenetetrahydrofolate Dehydrogenase (NADP) (EC 1.5.1.5), encoded by D064_RS16180 and D064_RS16180. Rhea 22815; KEGG R01220; MetaNetX MNXR101749.
- 5-formyltetrahydrofolate(2-) + H+ <=> H2O + 5,10-Methenyltetrahydrofolate in the cytosol. aminomethyltransferase, encoded by WP_004259145.1 or D064_RS20265. MetaNetX MNXR2272.
- N2-Formyl-N1-(5-phospho-D-ribosyl)glycinamide + 2 H+ + 5,6,7,8-Tetrahydrofolate <=> N1-(5-Phospho-D-ribosyl)glycinamide + H2O + 5,10-Methenyltetrahydrofolate in the cytosol. rxn03005, encoded by WP_004259145.1 or D064_RS20265.
- 2-Amino-4-hydroxy-6-hydroxymethyl-7,8-dihydropteridine diphosphate + 4-Aminobenzoate => Dihydropteroate + Diphosphate in the cytosol. dihydropteroate synthase (EC 2.5.1.15), encoded by 1239792.3.731.peg. MetaNetX MNXR69004.
- meso-2,6-Diaminoheptanedioate + H2O + NADP+ <=> H+ + L-2-Amino-6-oxopimelate + NADPH + Ammonium in the cytosol. Meso-diaminopimelate D-dehydrogenase (EC 1.4.1.16), encoded by 1239792.3.760.peg. MetaNetX MNXR93769.
- Dihydroneopterin => 2-Amino-4-hydroxy-6-hydroxymethyl-7,8-dihydropteridine + glycolaldehyde in the cytosol. dihydroneopterin aldolase (EC 4.1.2.25), encoded by 1239792.3.735_7.peg or 1239792.3.736_7.peg. MetaNetX MNXR1567.
- 2-Amino-4-hydroxy-6-hydroxymethyl-7,8-dihydropteridine + ATP => 2-Amino-4-hydroxy-6-hydroxymethyl-7,8-dihydropteridine diphosphate + AMP + H+ in the cytosol. 2-amino-4-hydroxy-6-hydroxymethyldihydropteridine diphosphokinase (EC 2.7.6.3), encoded by 1239792.3.735_7.peg or 1239792.3.736_7.peg. MetaNetX MNXR55638.
- 5-formyltetrahydrofolate(2-) + ATP => ADP + 5,10-Methenyltetrahydrofolate + phosphate in the cytosol. 5-Formethyltetrahydrofolate Cyclo-Ligase (EC 6.3.3.2), encoded by D064_RS20010 or WP_004258902.1. Rhea 10491; KEGG R02301; MetaNetX MNXR99668.
- GTP + H2O => Formamidopyrimidine nucleoside triphosphate in the cytosol. GTP 7, 8-8, 9-Dihydrolase (EC 3.5.4.16), encoded by D064_RS14650. MetaNetX MNXR2834.
- Formamidopyrimidine nucleoside triphosphate + H2O => 2,5-Diaminopyrimidine nucleoside triphosphate + Formate + H+ in the cytosol. Formamidopyrimidine Nucleoside Triphosphate 7, 8-8, 9-Dihydrolase (EC 3.5.4.16), encoded by D064_RS14650. MetaNetX MNXR85297.
- 2,5-Diaminopyrimidine nucleoside triphosphate => 2,5-Diamino-6-(5-triphosphoryl-3,4-trihydroxy-2-oxopentyl)- amino-4-oxopyrimidine in the cytosol. GTP 7, 8-8, 9-Dihydrolase (EC 3.5.4.16), encoded by D064_RS14650. MetaNetX MNXR74388.
- 7,8-dihydroneopterin 3-triphosphate(4-) + H2O => 2,5-Diamino-6-(5-triphosphoryl-3,4-trihydroxy-2-oxopentyl)- amino-4-oxopyrimidine in the cytosol. 2-Amino-4-Hydroxy-6- (Erythro-1, 2, 3-Trihydroxypropyl) Dihydropteridine Triphosphate 7, 8-8, 9-Dihydrolase (EC 3.5.4.16), encoded by D064_RS14650. MetaNetX MNXR74304.